Flagellar assembly - Chryseobacterium sp. PCH239
KEGG pathway chrh02040
Organism: Chryseobacterium sp. PCH239 (Prokaryotes > Bacteria > Bacteroidota > Chryseobacterium)
The steps and any description are KEGG's general ones. This genome's genes are matched to them by orthology.
Class: Cellular Processes > Cell motility

[Genes]
* KBP46_02515: RNA polymerase sigma factor RpoD/SigA [K03086]
* rpoN (KBP46_19840): (GenBank) RNA polymerase factor sigma-54 [K03092]
